One subsystem of AGORA2 Salmonella enterica subsp enterica serovar Typhi str E98 3139, a genome-scale metabolic model of Salmonella enterica subsp enterica serovar Typhi str E98 3139, version 2.01: 4 reactions and 3 genes.

1. Dimethylallyltranstransferase, EC 2.5.1.1
   Dimethylallyl diphosphate + Isopentenyl diphosphate -> Geranyl diphosphate + Diphosphate  (cytosol)
   Genes: unknown gene and Salmonellentericaenterica_010200010431 and Salmonellentericaenterica_010200007011 and unknown gene

2. Geranyltranstransferase, EC 2.5.1.10
   Geranyl diphosphate + Isopentenyl diphosphate -> Farnesyl diphosphate + Diphosphate  (cytosol)
   Genes: unknown gene and Salmonellentericaenterica_010200010431 and Salmonellentericaenterica_010200007011 and unknown gene

3. Farnesyltranstransferase, EC 2.5.1.29
   Farnesyl diphosphate + Isopentenyl diphosphate -> 2-trans,6-trans,10-trans-geranylgeranyl diphosphate(3-) + Diphosphate  (cytosol)
   Genes: Salmonellentericaenterica_010200010431

4. Farnesyltranstransferase (Trans, Trans, Cis-Geranylgeranyl Diphosphate-Generating), EC 2.5.1.-
   Farnesyl diphosphate + Isopentenyl diphosphate -> Diphosphate + trans,trans,cis-Geranylgeranyl diphosphate  (cytosol)
   Genes: Salmonellentericaenterica_010200009786

Subsystem: Cholesterol metabolism